AGORA2 Adlercreutzia equolifaciens DSM 19450: Cholesterol metabolism
Organism: Adlercreutzia equolifaciens DSM 19450
3 reactions and 2 genes.

1. Dimethylallyltranstransferase (DMATT), EC 2.5.1.1
   Dimethylallyl diphosphate + Isopentenyl diphosphate => Geranyl diphosphate + Diphosphate  (cytosol)
   Genes: unknown gene and g.210980.CDS.1110 and unknown genes

2. Geranyltranstransferase (GRTT), EC 2.5.1.10
   Geranyl diphosphate + Isopentenyl diphosphate => Farnesyl diphosphate + Diphosphate  (cytosol)
   Genes: unknown gene and g.210980.CDS.1110 and unknown genes

3. Farnesyltranstransferase (Trans, Trans, Cis-Geranylgeranyl Diphosphate-Generating) (FT), EC 2.5.1.-
   Farnesyl diphosphate + Isopentenyl diphosphate => Diphosphate + trans,trans,cis-Geranylgeranyl diphosphate  (cytosol)
   Genes: g.210980.CDS.683